A KEGG organism pathway
Organism: Blautia producta (Prokaryotes > Bacteria > Clostridia > Blautia)
Genes are placed on KEGG's reference pathway by orthology. The organism may not use every step.

## Reaction sequence 1
Step 1: D-Glucuronate <=> D-Fructuronate (R01482, EC 5.3.1.12). Catalysed by glucuronate isomerase: uxaC (PMF13cell1_03028).
Step 2: D-Fructuronate <=> D-Mannonate. D-Mannonate + NAD+ <=> D-Fructuronate + NADH + H+ (R02454, EC 1.1.1.57). Catalysed by fructuronate reductase: mtlK (PMF13cell1_01733).
Step 3: D-Mannonate <=> 2-Dehydro-3-deoxy-D-gluconate. D-Mannonate <=> 2-Dehydro-3-deoxy-D-gluconate + H2O (R05606, EC 4.2.1.8). Catalysed by mannonate dehydratase: uxuA (PMF13cell1_01734).
Step 4: 2-Dehydro-3-deoxy-D-gluconate <=> 2-Dehydro-3-deoxy-6-phospho-D-gluconate. ATP + 2-Dehydro-3-deoxy-D-gluconate <=> ADP + 2-Dehydro-3-deoxy-6-phospho-D-gluconate (R01541, EC 2.7.1.45). Catalysed by 2-dehydro-3-deoxygluconokinase: kdgK_2 (PMF13cell1_04907), kdgK_3 (PMF13cell1_04908).
Step 5: 2-Dehydro-3-deoxy-6-phospho-D-gluconate <=> Pyruvate + D-Glyceraldehyde 3-phosphate. 2-Dehydro-3-deoxy-6-phospho-D-gluconate <=> D-Glyceraldehyde 3-phosphate + Pyruvate (R05605, EC 4.1.2.14). Catalysed by 2-dehydro-3-deoxyphosphogluconate aldolase / (4S)-4-hydroxy-2-oxoglutarate aldolase: eda (PMF13cell1_04909).

## Reaction sequence 2
Step 1: D-Galacturonate <=> D-Tagaturonate (R01983, EC 5.3.1.12). Catalysed by glucuronate isomerase: uxaC.
Step 2: D-Tagaturonate => D-Altronate. D-Altronate + NAD+ <=> D-Tagaturonate + NADH + H+ (R02555, EC 1.1.1.58). Catalysed by tagaturonate reductase: uxaB (PMF13cell1_03021).
Step 3: D-Altronate => 2-Dehydro-3-deoxy-D-gluconate. D-Altronate <=> 2-Dehydro-3-deoxy-D-gluconate + H2O (R01540, EC 4.2.1.7). Catalysed by altronate hydrolase: uxaA_3 (PMF13cell1_03022); altronate dehydratase small subunit: uxaA_2 (PMF13cell1_01504); altronate dehydratase large subunit: uxaA_1 (PMF13cell1_01503).
Step 4: 2-Dehydro-3-deoxy-D-gluconate <=> 2-Dehydro-3-deoxy-6-phospho-D-gluconate. Reaction R01541 (kdgK_2, kdgK_3), as in step 4 of reaction sequence 1.
Step 5: 2-Dehydro-3-deoxy-6-phospho-D-gluconate <=> Pyruvate + D-Glyceraldehyde 3-phosphate. Reaction R05605 (eda), as in step 5 of reaction sequence 1.

## Reaction sequence 3 (genes listed for only part of it)
Step 1: UDP-glucose <=> UDP-glucuronate. UDP-glucose + H2O + 2 NAD+ <=> UDP-glucuronate + 2 NADH + 2 H+ (R00286, EC 1.1.1.22). Catalysed by UDPglucose 6-dehydrogenase: ugd_1 (PMF13cell1_00158), ugd_2 (PMF13cell1_05067).
Step 2: UDP-glucuronate <=> beta-D-Glucuronoside. Reaction R01383. No gene is listed for this step.
Step 3: beta-D-Glucuronoside => D-Glucuronate. H2O + beta-D-Glucuronoside <=> D-Glucuronate + Alcohol (R01478, EC 3.2.1.31). Catalysed by beta-glucuronidase: uidA_1 (PMF13cell1_01417), uidA_3 (PMF13cell1_03299).
Step 4: D-Glucuronate <=> L-Gulonate. L-Gulonate + NADP+ <=> D-Glucuronate + NADPH + H+ (R01481, EC 1.1.1.2). Catalysed by alcohol dehydrogenase (NADP+): PMF13cell1_01708.
Step 5: L-Gulonate <=> 3-Dehydro-L-gulonate. Reaction R02640. No gene is listed for this step.
Step 6: 3-Dehydro-L-gulonate <=> L-Xylulose. Reaction R01905. No gene is listed for this step.
Step 7: L-Xylulose <=> Xylitol. Reaction R01904. No gene is listed for this step.
Step 8: Xylitol <=> D-Xylulose. Xylitol + NAD+ <=> D-Xylulose + NADH + H+ (R01896, EC 1.1.1.14). Catalysed by L-iditol 2-dehydrogenase: tdh_1 (PMF13cell1_00599), gatD_1 (PMF13cell1_02737), yjmD_4 (PMF13cell1_02942), tdh_5 (PMF13cell1_05559).
Step 9: D-Xylulose <=> D-Xylulose 5-phosphate. ATP + D-Xylulose <=> ADP + D-Xylulose 5-phosphate (R01639, EC 2.7.1.17). Catalysed by xylulokinase: xylB_1 (PMF13cell1_00597).

## Further reactions
- L-Gulonate <=> D-Fructuronate. L-Gulonate + NAD+ <=> D-Fructuronate + NADH + H+ (R10848, EC 1.1.1.380). Catalysed by L-gulonate 5-dehydrogenase: yjmD_5 (PMF13cell1_04771).
- L-Xylulose <=> L-Xylulose 1-phosphate. ATP + L-Xylulose <=> ADP + L-Xylulose 1-phosphate (R01902, EC 2.7.1.5). Catalysed by rhamnulokinase: rhaB_1 (PMF13cell1_02018), rhaB_2 (PMF13cell1_02383).
- L-Xylulose 1-phosphate <=> Glycerone phosphate + Glycolaldehyde (R01785, EC 4.1.2.19). Catalysed by rhamnulose-1-phosphate aldolase: rhaD (PMF13cell1_02020).
- 2-Dehydro-3-deoxy-D-xylonate <=> Pyruvate. 2-Dehydro-3-deoxy-D-xylonate <=> Pyruvate + Glycolaldehyde (R01782, EC 4.1.2.28). Catalysed by 2-dehydro-3-deoxy-D-pentonate aldolase: yagE (PMF13cell1_01054).
- D-Xylulose <=> D-Lyxose (R01898, EC 5.3.1.15). Catalysed by D-lyxose ketol-isomerase: PMF13cell1_05219, PMF13cell1_05422.
- 5-Dehydro-4-deoxy-D-glucuronate <=> (4S)-4,6-Dihydroxy-2,5-dioxohexanoate (R04383, EC 5.3.1.17). Catalysed by 4-deoxy-L-threo-5-hexosulose-uronate ketol-isomerase: kduI (PMF13cell1_00848).
- 2-Dehydro-3-deoxy-D-gluconate <=> (4S)-4,6-Dihydroxy-2,5-dioxohexanoate. 2-Dehydro-3-deoxy-D-gluconate + NAD+ <=> (4S)-4,6-Dihydroxy-2,5-dioxohexanoate + NADH + H+ (R01542, EC 1.1.1.127). Catalysed by 2-dehydro-3-deoxy-D-gluconate 5-dehydrogenase: kduD_2 (PMF13cell1_04770).
- D-Ribulose 5-phosphate <=> D-Xylulose 5-phosphate (R01529, EC 5.1.3.1). Catalysed by ribulose-phosphate 3-epimerase: rpe_1 (PMF13cell1_01343), rpe_2 (PMF13cell1_04934).
- D-Arabinose <=> D-Ribulose (R01577, EC 5.3.1.3). Catalysed by L-fucose/D-arabinose isomerase: fucI (PMF13cell1_02382).
- D-Ribulose <=> D-Ribulose 5-phosphate. ATP + D-Ribulose <=> ADP + D-Ribulose 5-phosphate (R01526, EC 2.7.1.16, 2.7.1.47). Catalysed by L-ribulokinase: araB_1 (PMF13cell1_02701); D-ribulokinase: xylB_8 (PMF13cell1_03478); ribulokinase: xylB_4 (PMF13cell1_02400).
- D-Ribulose 1-phosphate <=> Glycerone phosphate + Glycolaldehyde (R12696, EC 4.1.2.17). Catalysed by L-fuculose-phosphate aldolase: fucA (PMF13cell1_02384).
- L-Arabinose <=> L-Ribulose (R01761, EC 5.3.1.4). Catalysed by L-arabinose isomerase: araA (PMF13cell1_01934).
- L-Ribulose <=> L-Ribulose 5-phosphate. ATP + L-Ribulose <=> ADP + L-Ribulose 5-phosphate (R02439, EC 2.7.1.16). Catalysed by L-ribulokinase: araB_1; ribulokinase: xylB_4.
- L-Ribulose 5-phosphate <=> L-Xylulose 5-phosphate (R03244, EC 5.1.3.22). Catalysed by L-ribulose-5-phosphate 3-epimerase: ulaE_1 (PMF13cell1_00908).
- L-Ribulose 5-phosphate <=> D-Xylulose 5-phosphate (R05850, EC 5.1.3.4). Catalysed by L-ribulose-5-phosphate 4-epimerase: araD (PMF13cell1_01341).

The pathway described above: Pentose and glucuronate interconversions - Blautia producta
KEGG pathway bpro00040
Class: Metabolism > Carbohydrate metabolism

## Modules complete in this genome
- Glucuronate degradation, glucuronate => pyruvate + glyceraldehyde-3P (M00061)
- Galacturonate degradation, bacteria, galacturonate => pyruvate + glyceraldehyde-3P (M00631)
